# De Novo Triacylglycerol Biosynthesis TG(20:5(5Z,8Z,11Z,14Z,17Z)/22:0/24:0) (SMP0076948, PW077964)

Organism: Bos taurus
Category: Metabolic

## Steps
1. NADH + Dihydroxyacetone phosphate + Hydrogen Ion => NAD + Glycerol 3-phosphate; catalysed by Glycerol-3-phosphate dehydrogenase [NAD(+)], cytoplasmic (GPD1)
2. Eicosapentaenoyl-CoA + Glycerol 3-phosphate => Coenzyme A + LPA(20:5(5Z,8Z,11Z,14Z,17Z)/0:0); catalysed by Dihydroxyacetone phosphate acyltransferase (GNPAT)
3. Transport: LPA(20:5(5Z,8Z,11Z,14Z,17Z)/0:0) [Mitochondrial Outer Membrane] => LPA(20:5(5Z,8Z,11Z,14Z,17Z)/0:0) [Endoplasmic Reticulum Membrane]
4. Docosanoyl-CoA + LPA(20:5(5Z,8Z,11Z,14Z,17Z)/0:0) => Coenzyme A + PA(20:5(5Z,8Z,11Z,14Z,17Z)/22:0); catalysed by 1-acyl-sn-glycerol-3-phosphate acyltransferase alpha (AGPAT1)
5. Water + PA(20:5(5Z,8Z,11Z,14Z,17Z)/22:0) => DG(20:5(5Z,8Z,11Z,14Z,17Z)/22:0/0:0) + Phosphate; catalysed by Lipin 1 (LPIN1)
6. DG(20:5(5Z,8Z,11Z,14Z,17Z)/22:0/0:0) + Tetracosanoyl-CoA => TG(20:5(5Z,8Z,11Z,14Z,17Z)/22:0/24:0) + Coenzyme A; catalysed by Diacylglycerol O-acyltransferase 1 (DGAT1)

## Linked pathways
Glycolysis via Dihydroxyacetone phosphate

## Proteins
Glycerol-3-phosphate dehydrogenase [NAD(+)], cytoplasmic (GPD1, Q5EA88); Dihydroxyacetone phosphate acyltransferase (GNPAT, A4IF87); Lipin 1 (LPIN1, E1BPE8); Diacylglycerol O-acyltransferase 1 (DGAT1, Q8MK44); 1-acyl-sn-glycerol-3-phosphate acyltransferase alpha (AGPAT1, Q95JH2)

## Metabolites
Coenzyme A; DG(20:5(5Z,8Z,11Z,14Z,17Z)/22:0/0:0); Dihydroxyacetone phosphate; Docosanoyl-CoA; Eicosapentaenoyl-CoA; Glycerol 3-phosphate; Hydrogen Ion; LPA(20:5(5Z,8Z,11Z,14Z,17Z)/0:0); NAD; NADH; PA(20:5(5Z,8Z,11Z,14Z,17Z)/22:0); Phosphate; TG(20:5(5Z,8Z,11Z,14Z,17Z)/22:0/24:0); Tetracosanoyl-CoA; Water

## Description
A triglyceride (TG, triacylglycerol, TAG, or triacylglyceride) is an ester derived from glycerol and three fatty acids. Triglycerides are the main constituents of body fat in humans and other animals, as well as vegetable fat. They are also present in the blood to enable the bidirectional transference of adipose fat and blood glucose from the liver, and are a major component of human skin oils (Wikipedia). De novo biosynthesis of triglycerides is also known as the phosphatidic acid pathway, and it is mainly associated with the liver and adipose tissue. All membrane-localized enzymes are coloured dark green in the image. First, dihydroxyacetone phosphate (or glycerone phosphate) from glycolysis is used by the cytosolic enzyme glycerol-3-phosphate dehydrogenase [NAD(+)] to synthesize sn-glycerol 3-phosphate. Second, the mitochondrial outer membrane enzyme glycerol-3-phosphate acyltransferase esterifies an acyl-group to the sn-1 position of sn-glycerol 3-phosphate to form 1-acyl-sn-glycerol 3-phosphate (lysophosphatidic acid or LPA). The next three steps are localized to the endoplasmic reticulum membrane. The enzyme 1-acyl-sn-glycerol-3-phosphate acyltransferase converts LPA into phosphatidic acid (1,2-diacyl-sn-glycerol 3-phosphate) by esterifying an acyl-group to the sn-2 position of the glycerol backbone. Next, magnesium-dependent phosphatidate phosphatase catalyzes the conversion of phosphatidic acid into diacylglycerol. Last, the enzyme diacylglycerol O-acyltransferase synthesizes triacylglycerol from diacylglycerol and a fatty acyl-CoA.